Model Exported from COBRA Toolbox (emilpaulitz/PCM): MetaCyc:methylerythritol phosphate pathway I
Organism: Arabidopsis thaliana
5 reactions and 9 genes.

- NADP+ + 2-C-Methyl-D-erythritol_4-phosphate ⇌ NADPH + H+, proton + 1-Deoxy-D-xylulose_5-phosphate in the chloroplast. 1-deoxy-D-xylulose-5-phosphate_isomeroreductase (EC 1.1.1.267), encoded by EZV62_022801.
- Pyruvate + H+, proton + Glyceraldehyde 3-phosphate → CO2, carbon dioxide + 1-Deoxy-D-xylulose_5-phosphate in the chloroplast. 1-deoxy-D-xylulose-5-phosphate_synthase (EC 2.2.1.7), encoded by EZV62_000399 or EZV62_012318 or EZV62_014642 or lcl_VAHF01000001.1_prot_TXG71820.1_399 or lcl_VAHF01000006.1_prot_TXG59699.1_485.
- Cytidine triphosphate + H+, proton + 2-C-Methyl-D-erythritol_4-phosphate ⇌ Diphosphate, Pyrophosphate + 4-Cytidine_5-diphospho-2-C-methyl-D-erythritol in the chloroplast. 2-C-methyl-D-erythritol 4-phosphate cytidylyltransferase (EC 2.7.7.60), no gene assigned.
- Adenosine 5-triphosphate + 4-Cytidine_5-diphospho-2-C-methyl-D-erythritol → Adenosine 5-diphosphate + H+, proton + 2-Phospho-4-cytidine_5-diphospho-2-C-methyl-D-erythritol in the chloroplast. CDP-ME_kinase (EC 2.7.1.148), encoded by EZV62_001942.
- 2-Phospho-4-cytidine_5-diphospho-2-C-methyl-D-erythritol → Cytidine 5-monophosphate + 2-C-Methyl-D-erythritol 2 4-cyclodiphosphate in the chloroplast. 2-Phospho-4-(cytidine 5'-diphospho)-2-C-methyl-D-erythritol CMP-lyase (cyclizing) (EC 4.6.1.12), encoded by EZV62_023092 or lcl_VAHF01000011.1_prot_TXG50568.1_410.

Genes: EZV62_023092, lcl_VAHF01000011.1_prot_TXG50568.1_410, EZV62_000399, EZV62_012318, EZV62_014642, lcl_VAHF01000001.1_prot_TXG71820.1_399, lcl_VAHF01000006.1_prot_TXG59699.1_485, EZV62_022801, EZV62_001942